One subsystem of Path2Models BMID000000142804, a genome-scale metabolic model of Enterococcus sp. 7L76: 13 reactions and 11 genes.
The model assigns no subsystems; reactions are grouped by the KEGG pathway of their KEGG reaction, so a group may be only a fragment of its pathway. Arrows are two-way because the pipeline did not curate directions.

reaction | equation | compartment | EC | gene rule | PMID
L-Aspartate-4-semialdehyde:NADP+ oxidoreductase (phosphorylating) | H(+) + 4-phosphonato-L-aspartic acid(2-) + NADPH <=> L-aspartate 4-semialdehyde + NADP(+) + phosphate | intracellular | 1.2.1.11 | ENT_06080 | -
L-Homoserine:NAD+ oxidoreductase | H(+) + NADH(2-) + L-aspartate 4-semialdehyde <=> L-homoserine zwitterion + NAD(+) | intracellular | 1.1.1.3 | ENT_16330 | -
L-homoserine:NADP+ oxidoreductase | H(+) + L-aspartate 4-semialdehyde + NADPH <=> L-homoserine zwitterion + NADP(+) | intracellular | 1.1.1.3 | ENT_16330 | -
2,3,4,5-Tetrahydrodipicolinate:NADP+ oxidoreductase | H(+) + NADPH + (S)-2,3-dihydrodipicolinate <=> (S)-2,3,4,5-tetrahydrodipicolinate(2-) + NADP(+) | intracellular | 1.3.1.26 | ENT_09470 | -
2,3,4,5-Tetrahydrodipicolinate:NAD+ oxidoreductase | H(+) + NADH(2-) + (S)-2,3-dihydrodipicolinate <=> (S)-2,3,4,5-tetrahydrodipicolinate(2-) + NAD(+) | intracellular | 1.3.1.26 | ENT_09470 | -
L-aspartate-4-semialdehyde hydro-lyase [adding pyruvate and cyclizing; (2S,4S)-4-hydroxy-2,3,4,5-tetrahydrodipicolinate-forming] | pyruvate + L-aspartate 4-semialdehyde <=> H(+) + H2O + (4S)-4-hydroxy-2,3,4,5-tetrahydro-(2S)-dipicolinate | intracellular | 4.3.3.-, 4.3.3.7 | ENT_06090 | -
UDP-N-acetylmuramoyl-L-alanyl-D-glutamyl-meso-2,6-diaminoheptanedioate:D-alanyl-D-alanine ligase(ADP-forming) | H(+) + UDP-N-acetylmuramoyl-L-alanyl-D-glutamyl-6-carboxy-L-lysyl-D-alanyl-D-alanine + ADP + phosphate <=> UDP-N-acetylmuramoyl-L-alanyl-D-gamma-glutamyl-meso-2,6-diaminoheptanedioate(4-) + ATP + D-alanyl-D-alanine | intracellular | 6.3.2.10, 6.3.2.15 | ENT_22470 | -
UDP-N-acetylmuramoyl-L-alanyl-D-glutamate:(L)-meso-2,6-diaminoheptanedioate gamma-ligase (ADP-forming) | H(+) + UDP-N-acetylmuramoyl-L-alanyl-D-gamma-glutamyl-meso-2,6-diaminoheptanedioate(4-) + ADP + phosphate <=> ATP + meso-2,6-diaminopimelic acid dizwitterion + UDP-N-acetylmuramoyl-L-alanyl-D-glutamate(4-) | intracellular | 6.3.2.13 | ENT_17630 | -
LL-2,6-Diaminoheptanedioate 2-epimerase | (2S,6S)-2,6-diaminopimelic acid dizwitterion <=> meso-2,6-diaminopimelic acid dizwitterion | intracellular | 5.1.1.7 | ENT_25260 | -
meso-2,6-diaminoheptanedioate carboxy-lyase (L-lysine-forming) | H(+) + meso-2,6-diaminopimelic acid dizwitterion <=> CO(2) + L-lysinium(1+) | intracellular | 4.1.1.20 | ENT_08900 | -
R04467 | (S)-2-acetamido-6-oxopimelate(2-) + L-glutamate <=> N-acetyl-LL-2,6-diaminopimelate(1-) + 2-oxoglutarate | intracellular | 2.6.1.- | ENT_11130 | -
N6-Acetyl-LL-2,6-diaminoheptanedioate amidohydrolase | acetate + (2S,6S)-2,6-diaminopimelic acid dizwitterion <=> N-acetyl-LL-2,6-diaminopimelate(1-) + H2O | intracellular | 3.5.1.47 | ENT_05580 | -
N-Succinyl-LL-2,6-diaminoheptanedioate amidohydrolase | succinate(2-) + (2S,6S)-2,6-diaminopimelic acid dizwitterion <=> N-(3-carboxylatopropionyl)-LL-2,6-diaminopimelate(2-) + H2O | intracellular | 3.5.1.18 | ENT_29300 | -

Genes: ENT_06080, ENT_16330, ENT_22470, ENT_06090, ENT_09470, ENT_11130, ENT_05580, ENT_29300, ENT_25260, ENT_08900, ENT_17630

Subsystem: Lysine biosynthesis